Porphyrin and chlorophyll metabolism in Fusobacterium animalis 7_1
Subsystem of KBase model GCF_000158275.2, a genome-scale metabolic model of Fusobacterium animalis 7_1. It holds 33 reactions and 22 genes.
The model file names no subsystems; reactions are grouped by the subsystem or pathway that their identifiers have in BiGG, VMH, KEGG or MetaCyc, so a group may be only a fragment of its pathway.

reaction | equation | compartment | EC | gene rule | PMID
rxn02775_c0: S-Adenosyl-L-methionine:precorrin-4 C20-methyltransferase | S-Adenosyl-L-methionine + Precorrin 2 ⇌ S-Adenosyl-homocysteine + H+ + Precorrin 3A | cytosol | 2.1.1.130 | FSDG_RS05280 | -
rxn04048_c0: cobalt-precorrin-4 methyltransferase | S-Adenosyl-L-methionine + Cobalt-precorrin 4 ⇌ S-Adenosyl-homocysteine + H+ + Cobalt-precorrin 5 | cytosol | 2.1.1.133 | FSDG_RS05270 | -
rxn03514_c0: S-adenosyl-L-methionine:precorrin-4 C11 methyltransferase | S-Adenosyl-L-methionine + Precorrin 4 ⇌ S-Adenosyl-homocysteine + H+ + Precorrin 5 | cytosol | 2.1.1.133 | FSDG_RS05270 | -
rxn03513_c0: S-Adenosyl-L-methionine:precorrin-3B C17-methyltransferase | S-Adenosyl-L-methionine + Precorrin 3B ⇌ S-Adenosyl-homocysteine + 2 H+ + Precorrin 4 | cytosol | 2.1.1.131 | FSDG_RS05225 | -
rxn04047_c0: precorrin-3B C17-methyltransferase | S-Adenosyl-L-methionine + Cobalt-precorrin 3 ⇌ S-Adenosyl-homocysteine + Cobalt-precorrin 4 | cytosol | 2.1.1.131 | FSDG_RS05225 | -
rxn03535_c0: ATP:cob(I)yrinic acid-a,c-diamide Cobeta-adenosyltransferase | ATP + H+ + Cob(I)yrinate diamide ⇌ Triphosphate + Adenosyl cobyrinate diamide | cytosol | 2.5.1.17 | FSDG_RS11380 | -
rxn05029_c0: ATP:cobinamide Cobeta-adenosyltransferase | ATP + H+ + Cobinamide ⇌ Triphosphate + Adenosyl cobinamide | cytosol | 2.5.1.17 | FSDG_RS11380 | -
rxn03536_c0: Adenosyl cobinamide kinase | ATP + Adenosyl cobinamide ⇌ ADP + H+ + Adenosyl cobinamide phosphate | cytosol | 2.7.1.156 | FSDG_RS05055 | -
rxn04384_c0: adenosylcobyric acid:(R)-1-aminopropan-2-yl phosphate ligase | ATP + (R)-1-Aminopropan-2-yl phosphate + Adenosylcobyric acid ⇌ ADP + Phosphate + H+ + Adenosyl cobinamide phosphate | cytosol | 6.3.1.10 | FSDG_RS05355 | -
rxn03537_c0: Adenosyl cobinamide phosphate guanyltransferase | GTP + Adenosyl cobinamide phosphate ⇌ PPi + H+ + Adenosylcobinamide-GDP | cytosol | 2.7.7.62 | FSDG_RS05055 | -
rxn03538_c0: Adenosylcobalamin 5'-phosphate synthase | alpha-Ribazole + Adenosylcobinamide-GDP ⇌ H+ + GMP + Calomide | cytosol | 2.7.8.26 | FSDG_RS05050 | -
rxn04413_c0: rxn04413 | GTP + Adenosyl cobinamide ⇌ GDP + H+ + Adenosyl cobinamide phosphate | cytosol | 2.7.1.156 | FSDG_RS05055 | -
rxn05054_c0: adenosylcobyric acid:(R)-1-aminopropan-2-ol ligase (ADP-forming) | ATP + 1-Aminopropan-2-ol + Adenosylcobyric acid ⇌ ADP + Phosphate + H+ + Adenosyl cobinamide | cytosol | 6.3.1.10 | FSDG_RS05355 | -
rxn03540_c0: adenosylcobyric acid synthase (glutamine-hydrolysing) | 4 H2O + 4 ATP + 4 L-Glutamine + Adenosyl cobyrinate diamide ⇌ 4 ADP + 4 Phosphate + 4 L-Glutamate + 4 H+ + Adenosylcobyric acid | cytosol | 6.3.5.10 | FSDG_RS05365 and FSDG_RS11975 | -
rxn06937_c0: L-Glutamate:tRNA(Glu) ligase (AMP-forming) | ATP + L-Glutamate + tRNA-Glu → PPi + AMP + H+ + L-Glutamyl-tRNA-Glu | cytosol | 6.1.1.17, 6.1.1.24 | FSDG_RS09580 | -
rxn06591_c0: L-glutamate-semialdehyde: NADP+ oxidoreductase(L-glutamyl-tRNA(Glu)-forming) | NADPH + H+ + L-Glutamyl-tRNA-Glu ⇌ NADP + L-Glutamate1-semialdehyde + tRNA-Glu | cytosol | 1.2.1.70 | FSDG_RS04355 | -
rxn01629_c0: (S)-4-Amino-5-oxopentanoate 4,5-aminomutase | 5-Aminolevulinate ⇌ L-Glutamate1-semialdehyde | cytosol | 5.4.3.8 | FSDG_RS02785 | -
rxn00029_c0: 5-aminolevulinate hydro-lyase (adding 5-aminolevulinate and cyclizing; porphobilinogen-forming) | 2 5-Aminolevulinate → 2 H2O + H+ + Porphobilinogen | cytosol | 4.2.1.24 | FSDG_RS02310 | -
rxn00060_c0: porphobilinogen:(4-[2-carboxyethyl]-3-[carboxymethyl]pyrrol-2-yl)methyltransferase (hydrolysing) | H2O + 4 Porphobilinogen → 4 NH3 + Hydroxymethylbilane | cytosol | 2.5.1.61, 4.3.1.8 | FSDG_RS04360 | -
rxn02264_c0: Hydroxymethylbilane hydro-lyase(cyclizing) | Hydroxymethylbilane ⇌ H2O + UroporphyrinogenIII | cytosol | 4.2.1.75 | FSDG_RS04365 | -
rxn02288_c0: Uroporphyrinogen-III carboxy-lyase | 4 H+ + UroporphyrinogenIII → 4 CO2 + CoproporphyrinogenIII | cytosol | 4.1.1.37 | - | -
rxn02303_c0: Coproporphyrinogen:oxygen oxidoreductase(decarboxylating) | O2 + 2 H+ + CoproporphyrinogenIII ⇌ 2 H2O + 2 CO2 + ProtoporphyrinogenIX | cytosol | 1.3.3.3 | FSDG_RS02890 | -
rxn02304_c0: Protoporphyrinogen-IX:oxygen oxidoreductase | 3 O2 + 2 ProtoporphyrinogenIX → 6 H2O + 2 Protoporphyrin | cytosol | 1.3.3.4 | - | -
rxn00224_c0: protoheme ferro-lyase (protoporphyrin-forming) | Protoporphyrin + Fe2+ → Heme + 2 H+ | cytosol | 4.99.1.1 | - | -
rxn04385_c0: L-threonine-O-3-phosphate carboxy-lyase | H+ + L-Threonine phosphate → CO2 + (R)-1-Aminopropan-2-yl phosphate | cytosol | 4.1.1.81 | FSDG_RS05345 | -
rxn04052_c0: precorrin-8X methylmutase | 2 H+ + Cobalt-precorrin 8 ⇌ Cobyrinate | cytosol | 5.4.1.2, 5.4.99.60 | FSDG_RS05330 | -
rxn02897_c0: Nicotinate-nucleotide:dimethylbenzimidazole phospho-D-ribosyltransferase | Nicotinate ribonucleotide + Dimethylbenzimidazole ⇌ H+ + Niacin + alpha-Ribazole 5'-phosphate | cytosol | 2.4.2.21 | FSDG_RS05040 | -
rxn03150_c0: alpha-ribazole 5-phosphate phosphatase | H2O + alpha-Ribazole 5'-phosphate → Phosphate + alpha-Ribazole | cytosol | 3.1.3.73 | FSDG_RS05045 | -
rxn02056_c0: S-Adenosyl-L-methionine:uroporphyrin-III C-methyltransferase | 2 H+ + Siroheme ⇌ Sirohydrochlorin + Fe2+ | cytosol | 4.99.1.4 | FSDG_RS06795 | -
rxn04045_c0: sirohydrochlorin cobalt-lyase | Co2+ + Sirohydrochlorin ⇌ 2 H+ + Cobalt-precorrin 2 | cytosol | 4.99.1.3 | FSDG_RS06795 | -
rxn00056_c0: Fe(II):oxygen oxidoreductase | O2 + 4 H+ + 4 Fe2+ ⇌ 2 H2O + 4 fe3 | cytosol | 1.16.3.1 | FSDG_RS03405 | -
rxn03512_c0: Precorrin 8X 11,12-methylmutase | 3 H+ + Precorrin 8 ⇌ Hydrogenobyrinate | cytosol | 5.4.1.2, 5.4.99.61 | FSDG_RS05330 | -
rxn02774_c0: S-Adenosyl-L-methionine:uroporphyrin-III C-methyltransferase | NAD + Precorrin 2 → NADH + 2 H+ + Sirohydrochlorin | cytosol | 1.3.1.76 | - | -